Parabacteroides distasonis ATCC 8503 (cgj-tang/MAMBO_MCMC_run): Transport
Organism: Parabacteroides distasonis ATCC 8503
49 reactions and 38 genes.
The model file names no subsystems; reactions are grouped by the subsystem or pathway that their identifiers have in BiGG, VMH, KEGG or MetaCyc, so a group may be only a fragment of its pathway.

- N-acetylneuraminate [extracellular] + H+ [extracellular] → N-acetylneuraminate [cytosol] + H+ [cytosol]. N-acetylneuraminate proton symport, reversible, no gene assigned.
- Adenosylcobalamin [extracellular] + ATP [cytosol] + H2O [cytosol] → Adenosylcobalamin [cytosol] + ADP [cytosol] + H+ [cytosol] + phosphate [cytosol]. Adenosylcobalamin transport via ABC system, encoded by (435591.18.peg.1045 [g75] or 435591.18.peg.3749 [g76]) and (435591.18.peg.1044 [g77] or 435591.18.peg.3478 [g78]).
- L-arabinose [extracellular] + H+ [extracellular] ⇌ L-arabinose [cytosol] + H+ [cytosol]. L-arabinose transport via proton symport, encoded by 435591.18.peg.3350 [g130].
- Arsenobetaine [extracellular] + ATP [cytosol] + H2O [cytosol] → ADP [cytosol] + Arsenobetaine [cytosol] + H+ [cytosol] + phosphate [cytosol]. arsenobetaine transport in via ABC system, encoded by (435591.18.peg.3933 [g135] or 435591.18.peg.95 [g136]) and (435591.18.peg.93 [g137] or 435591.18.peg.3935 [g138]) and (435591.18.peg.94 [g139] or 435591.18.peg.3934 [g140]).
- L-asparagine [extracellular] + H+ [extracellular] ⇌ L-asparagine [cytosol] + H+ [cytosol]. L-asparagine reversible transport via proton symport, no gene assigned.
- ATP [cytosol] + Cob(II)alamin [extracellular] + H2O [cytosol] → ADP [cytosol] + Cob(II)alamin [cytosol] + H+ [cytosol] + phosphate [cytosol]. Cob(II)alamin transport via ABC system, encoded by (435591.18.peg.1045 [g75] or 435591.18.peg.3749 [g76]) and (435591.18.peg.1044 [g77] or 435591.18.peg.3478 [g78]).
- ATP [cytosol] + Cadmium [cytosol] + H2O [cytosol] → ADP [cytosol] + Cadmium [extracellular] + H+ [cytosol] + phosphate [cytosol]. cadmium transport out via ABC system (EC 3.6.3.3, 3.6.3.46), encoded by 435591.18.peg.933 [g185] or 435591.18.peg.213 [g186].
- ATP [cytosol] + cellobiose [extracellular] + H2O [cytosol] → ADP [cytosol] + cellobiose [cytosol] + H+ [cytosol] + phosphate [cytosol]. Cellobiose transport via ATP transporter, no gene assigned.
- Co2+ [cytosol] ⇌ Co2+ [extracellular]. cobalt transport in/out via permease (no H+), encoded by 435591.18.peg.672 [g196] or 435591.18.peg.1268 [g197].
- chromate [cytosol] + H+ [extracellular] ⇌ chromate [extracellular] + H+ [cytosol]. chromate transport out via proton antiport, encoded by 435591.18.peg.3406 [g203] or 435591.18.peg.3407 [g204].
- ATP [cytosol] + crotonobetaine [extracellular] + H2O [cytosol] → ADP [cytosol] + crotonobetaine [cytosol] + H+ [cytosol] + phosphate [cytosol]. Crotono-betaine ABC transport, encoded by (435591.18.peg.3933 [g135] or 435591.18.peg.95 [g136]) and (435591.18.peg.93 [g137] or 435591.18.peg.3935 [g138]) and (435591.18.peg.94 [g139] or 435591.18.peg.3934 [g140]).
- ATP [cytosol] + Fe2+ [extracellular] + H2O [cytosol] → ADP [cytosol] + Fe2+ [cytosol] + H+ [cytosol] + phosphate [cytosol]. iron (II) transport via ABC system, encoded by 435591.18.peg.1491 [g277].
- ATP [cytosol] + Fe3+ [extracellular] + H2O [cytosol] → ADP [cytosol] + Fe3+ [cytosol] + H+ [cytosol] + phosphate [cytosol]. iron (III) transport via ABC system (EC 3.6.3.30), no gene assigned.
- Fumarate [extracellular] + H+ [extracellular] ⇌ Fumarate [cytosol] + H+ [cytosol]. fumarate reversible transport via symport, encoded by 435591.18.peg.369 [g291].
- ATP [cytosol] + gamma-butyrobetaine [extracellular] + H2O [cytosol] → ADP [cytosol] + gamma-butyrobetaine [cytosol] + H+ [cytosol] + phosphate [cytosol]. gbbtn[c] ABC transport, encoded by (435591.18.peg.3933 [g135] or 435591.18.peg.95 [g136]) and (435591.18.peg.93 [g137] or 435591.18.peg.3935 [g138]) and (435591.18.peg.94 [g139] or 435591.18.peg.3934 [g140]).
- D-gluconate [extracellular] + H+ [extracellular] ⇌ D-gluconate [cytosol] + H+ [cytosol]. D-gluconate transport via proton symport, reversible, encoded by 435591.18.peg.1358 [g317].
- D-glucuronate [extracellular] + H+ [extracellular] ⇌ D-glucuronate [cytosol] + H+ [cytosol]. glucuronate transport in via proton symport, no gene assigned.
- ATP [cytosol] + D-glucose [extracellular] + H2O [cytosol] → ADP [cytosol] + D-glucose [cytosol] + H+ [cytosol] + phosphate [cytosol]. D-glucose transport via ABC system (EC 3.6.3.17), no gene assigned.
- ATP [cytosol] + glycine betaine [extracellular] + H2O [cytosol] → ADP [cytosol] + glycine betaine [cytosol] + H+ [cytosol] + phosphate [cytosol]. Glycine betaine transport via ABC system, encoded by ((435591.18.peg.3933 [g135] or 435591.18.peg.95 [g136]) and (435591.18.peg.93 [g137] or 435591.18.peg.3935 [g138]) and (435591.18.peg.94 [g139] or 435591.18.peg.3934 [g140])) or 435591.18.peg.93 [g137] or 435591.18.peg.3935 [g138].
- Hydrogen [cytosol] ⇌ Hydrogen [extracellular]. hydrogen transport, no gene assigned.
- ATP [cytosol] + H2O [cytosol] + Protoheme [extracellular] → ADP [cytosol] + H+ [cytosol] + Protoheme [cytosol] + phosphate [cytosol]. Heme transport via ABC system (EC 3.6.3.41), no gene assigned.
- H+ [extracellular] + indole-3-acetate [extracellular] ⇌ H+ [cytosol] + indole-3-acetate [cytosol]. Indole-3-acetate transport in via proton symport reversible, no gene assigned.
- H+ [extracellular] + Inosine [extracellular] ⇌ H+ [cytosol] + Inosine [cytosol]. inosine transport in via proton symport, reversible, encoded by 435591.18.peg.1861 [g68].
- ATP [cytosol] + H2O [cytosol] + Lactose [extracellular] → ADP [cytosol] + H+ [cytosol] + Lactose [cytosol] + phosphate [cytosol]. lactose transport via ABC system (import), no gene assigned.
- H+ [extracellular] + L-leucine [extracellular] ⇌ H+ [cytosol] + L-leucine [cytosol]. L-leucine reversible transport via proton symport, no gene assigned.
- H+ [extracellular] + L-lysinium(1+) [cytosol] ⇌ H+ [cytosol] + L-lysinium(1+) [extracellular]. L-lysine transport out via proton antiport reversible, encoded by 435591.18.peg.2649 [g423].
- ATP [cytosol] + H2O [cytosol] + Maltose [extracellular] → ADP [cytosol] + H+ [cytosol] + Maltose [cytosol] + phosphate [cytosol]. maltose transport via ABC system (EC 3.6.3.19), no gene assigned.
- ATP [cytosol] + H2O [cytosol] + mannotriose (beta-1,4) [extracellular] → ADP [cytosol] + H+ [cytosol] + mannotriose (beta-1,4) [cytosol] + phosphate [cytosol]. mannotriose transport via ABC transporter, no gene assigned.
- ATP [cytosol] + H2O [cytosol] + D-Mannose [extracellular] → ADP [cytosol] + H+ [cytosol] + D-Mannose [cytosol] + phosphate [cytosol]. mannose transport via ABC transporter, no gene assigned.
- ATP [cytosol] + H2O [cytosol] + Melibiose [extracellular] → ADP [cytosol] + H+ [cytosol] + Melibiose [cytosol] + phosphate [cytosol]. melibiose transport via ABC system (import), no gene assigned.
- H+ [extracellular] + Mn2+ [extracellular] → H+ [cytosol] + Mn2+ [cytosol]. manganese transport in via proton symport, encoded by 435591.18.peg.1417 [g456].
- H+ [extracellular] + phenylacetate [extracellular] ⇌ H+ [cytosol] + phenylacetate [cytosol]. phenylacetate transport in via proton symporter, no gene assigned.
- H+ [extracellular] + L-phenylalanine [extracellular] ⇌ H+ [cytosol] + L-phenylalanine [cytosol]. L-phenylalanine reversible transport via proton symport, no gene assigned.
- ATP [cytosol] + H2O [cytosol] + phosphate [extracellular] → ADP [cytosol] + H+ [cytosol] + 2 phosphate [cytosol]. phosphate transport via ABC system (EC 3.6.3.27), encoded by 435591.18.peg.2461 [g535] and 435591.18.peg.2459 [g536] and 435591.18.peg.2460 [g537] and 435591.18.peg.2630 [g538].
- ATP [cytosol] + H2O [cytosol] + Putrescine [extracellular] → ADP [cytosol] + H+ [cytosol] + phosphate [cytosol] + Putrescine [cytosol]. Putrescine-ABC transport (EC 3.6.3.31), encoded by 435591.18.peg.1687 [g570] and 435591.18.peg.1685 [g571] and 435591.18.peg.1686 [g572] and 435591.18.peg.1684 [g573].
- Phosphoenolpyruvate [cytosol] + Salicin [extracellular] → pyruvate [cytosol] + Salicin 6-phosphate [cytosol]. salicin transport via PEP:Pyr PTS, no gene assigned.
- H+ [extracellular] + L-serine [extracellular] ⇌ H+ [cytosol] + L-serine [cytosol]. L-serine reversible transport via proton symport, no gene assigned.
- H+ [extracellular] + sulfate [extracellular] ⇌ H+ [cytosol] + sulfate [cytosol]. sulfate transport in via proton symport, encoded by 435591.18.peg.3932 [g609] or 435591.18.peg.3070 [g610].
- ATP [cytosol] + H2O [cytosol] + Spermidine [extracellular] → ADP [cytosol] + H+ [cytosol] + phosphate [cytosol] + Spermidine [cytosol]. spermidine transport via ABC system (EC 3.6.3.31), encoded by 435591.18.peg.1687 [g570] and 435591.18.peg.1685 [g571] and 435591.18.peg.1686 [g572] and 435591.18.peg.1684 [g573].
- ATP [cytosol] + H2O [cytosol] + Taurine [extracellular] → ADP [cytosol] + H+ [cytosol] + phosphate [cytosol] + Taurine [cytosol]. taurine transport via ABC system (EC 3.6.3.36), encoded by 435591.18.peg.1398 [g474].
- H+ [extracellular] + L-threonine [extracellular] ⇌ H+ [cytosol] + L-threonine [cytosol]. L-threonine reversible transport via proton symport, no gene assigned.
- ATP [cytosol] + H2O [cytosol] + Trehalose [extracellular] → ADP [cytosol] + H+ [cytosol] + phosphate [cytosol] + Trehalose [cytosol]. trehalose  transport via ABC system, no gene assigned.
- H+ [extracellular] + L-valine [extracellular] ⇌ H+ [cytosol] + L-valine [cytosol]. L-valine reversible transport via proton symport, no gene assigned.
- H+ [extracellular] + Xanthine [extracellular] → H+ [cytosol] + Xanthine [cytosol]. xanthine transport in via proton symport, encoded by 435591.18.peg.1531 [g681].
- ATP [cytosol] + H2O [cytosol] + Zinc [extracellular] → ADP [cytosol] + H+ [cytosol] + phosphate [cytosol] + Zinc [cytosol]. zinc transport via ABC system (EC 3.6.3.5), encoded by 435591.18.peg.3122 [g691] and 435591.18.peg.3121 [g692] and 435591.18.peg.3193 [g693].
- ATP [cytosol] + Cu2+ [extracellular] + H2O [cytosol] → ADP [cytosol] + Cu2+ [cytosol] + H+ [cytosol] + phosphate [cytosol]. Copper transport via ABC system (EC 3.6.3.4), encoded by 435591.18.peg.933 [g185] or 435591.18.peg.213 [g186].
- ATP [cytosol] + Cu2+ [cytosol] + H2O [cytosol] → ADP [cytosol] + Cu2+ [extracellular] + H+ [cytosol] + phosphate [cytosol]. Copper export via ATPase (EC 3.6.3, 3.6.3.4), encoded by 435591.18.peg.933 [g185] or 435591.18.peg.213 [g186].
- ATP [cytosol] + H2O [cytosol] + magnesium [extracellular] → ADP [cytosol] + H+ [cytosol] + magnesium [cytosol] + phosphate [cytosol]. magnesium transport via ABC system (EC 3.6.3.2), no gene assigned.
- magnesium [cytosol] ⇌ magnesium [extracellular]. magnesium transport in/out via permease (no H+), encoded by 435591.18.peg.672 [g196] or 435591.18.peg.1268 [g197].

Genes: 435591.18.peg.1045, 435591.18.peg.3749, 435591.18.peg.1044, 435591.18.peg.3478, 435591.18.peg.3350, 435591.18.peg.3933, 435591.18.peg.95, 435591.18.peg.93, 435591.18.peg.3935, 435591.18.peg.94, 435591.18.peg.3934, 435591.18.peg.933, 435591.18.peg.213, 435591.18.peg.672, 435591.18.peg.1268, 435591.18.peg.3406, 435591.18.peg.3407, 435591.18.peg.1491, 435591.18.peg.369, 435591.18.peg.1358, 435591.18.peg.1861, 435591.18.peg.2649, 435591.18.peg.1417, 435591.18.peg.2461, 435591.18.peg.2459, 435591.18.peg.2460, 435591.18.peg.2630, 435591.18.peg.1687, 435591.18.peg.1685, 435591.18.peg.1686, 435591.18.peg.1684, 435591.18.peg.3932, 435591.18.peg.3070, 435591.18.peg.1398, 435591.18.peg.1531, 435591.18.peg.3122, 435591.18.peg.3121, 435591.18.peg.3193